A KEGG organism pathway
Organism: Zoogloeaceae bacteirum Par-f-2 (Prokaryotes > Bacteria > Betaproteobacteria > unclassified Zoogloeaceae)
Derived from the reference map by orthology, which does not show that the pathway is active here.

[Reaction sequence 1]
1. Pyruvate => (S)-2-Acetolactate. (S)-2-Acetolactate + CO2 <=> 2 Pyruvate (R00226, EC 2.2.1.6). Catalysed by acetolactate synthase I/II/III large subunit: C3497_04025, C3497_05695; acetolactate synthase I/III small subunit: C3497_04030, C3497_05690.
2. (S)-2-Acetolactate <=> 3-Hydroxy-3-methyl-2-oxobutanoic acid (R05071, EC 1.1.1.86). Catalysed by ketol-acid reductoisomerase: C3497_05685.
3. 3-Hydroxy-3-methyl-2-oxobutanoic acid => (R)-2,3-Dihydroxy-3-methylbutanoate. (R)-2,3-Dihydroxy-3-methylbutanoate + NADP+ <=> 3-Hydroxy-3-methyl-2-oxobutanoic acid + NADPH + H+ (R04440, EC 1.1.1.86). Catalysed by ketol-acid reductoisomerase: C3497_05685.
  Alternative to steps 2-3: (S)-2-Acetolactate => (R)-2,3-Dihydroxy-3-methylbutanoate. (R)-2,3-Dihydroxy-3-methylbutanoate + NADP+ <=> (S)-2-Acetolactate + NADPH + H+ (R04439, EC 1.1.1.86). Catalysed by ketol-acid reductoisomerase: C3497_05685.
4. (R)-2,3-Dihydroxy-3-methylbutanoate => 3-Methyl-2-oxobutanoic acid. (R)-2,3-Dihydroxy-3-methylbutanoate <=> 3-Methyl-2-oxobutanoic acid + H2O (R04441, EC 4.2.1.9). Catalysed by dihydroxy-acid dehydratase: C3497_00500.
5. 3-Methyl-2-oxobutanoic acid <=> L-Valine. L-Valine + 2-Oxoglutarate <=> 3-Methyl-2-oxobutanoic acid + L-Glutamate (R01214, EC 2.6.1.42). Catalysed by branched-chain amino acid aminotransferase: C3497_03190.
6. New starting compound: 2-Oxobutanoate => (S)-2-Aceto-2-hydroxybutanoate. Pyruvate + 2-Oxobutanoate <=> (S)-2-Aceto-2-hydroxybutanoate + CO2 (R08648, EC 2.2.1.6). Catalysed by acetolactate synthase I/II/III large subunit: C3497_04025, C3497_05695; acetolactate synthase I/III small subunit: C3497_04030, C3497_05690.
7. (S)-2-Aceto-2-hydroxybutanoate <=> (R)-3-Hydroxy-3-methyl-2-oxopentanoate (R05069, EC 1.1.1.86). Catalysed by ketol-acid reductoisomerase: C3497_05685.
8. (R)-3-Hydroxy-3-methyl-2-oxopentanoate => (R)-2,3-Dihydroxy-3-methylpentanoate. (R)-2,3-Dihydroxy-3-methylpentanoate + NADP+ <=> (R)-3-Hydroxy-3-methyl-2-oxopentanoate + NADPH + H+ (R05068, EC 1.1.1.86). Catalysed by ketol-acid reductoisomerase: C3497_05685.
9. (R)-2,3-Dihydroxy-3-methylpentanoate => (S)-3-Methyl-2-oxopentanoic acid. (R)-2,3-Dihydroxy-3-methylpentanoate <=> (S)-3-Methyl-2-oxopentanoic acid + H2O (R05070, EC 4.2.1.9). Catalysed by dihydroxy-acid dehydratase: C3497_00500.
10. (S)-3-Methyl-2-oxopentanoic acid <=> L-Isoleucine. L-Isoleucine + 2-Oxoglutarate <=> (S)-3-Methyl-2-oxopentanoic acid + L-Glutamate (R02199, EC 2.6.1.42). Catalysed by branched-chain amino acid aminotransferase: C3497_03190.

[Reaction sequence 2]
1. L-Aspartate => 4-Phospho-L-aspartate. ATP + L-Aspartate <=> ADP + 4-Phospho-L-aspartate (R00480, EC 2.7.2.4). Catalysed by aspartate kinase: C3497_08605.
2. 4-Phospho-L-aspartate => L-Aspartate 4-semialdehyde. L-Aspartate 4-semialdehyde + Orthophosphate + NADP+ <=> 4-Phospho-L-aspartate + NADPH + H+ (R02291, EC 1.2.1.11). Catalysed by aspartate-semialdehyde dehydrogenase: asd (C3497_04065).
3. L-Aspartate 4-semialdehyde => (2S,4S)-4-Hydroxy-2,3,4,5-tetrahydrodipicolinate. L-Aspartate 4-semialdehyde + Pyruvate <=> (2S,4S)-4-Hydroxy-2,3,4,5-tetrahydrodipicolinate + H2O (R10147, EC 4.3.3.7). Catalysed by 4-hydroxy-tetrahydrodipicolinate synthase: C3497_09415.
4. (2S,4S)-4-Hydroxy-2,3,4,5-tetrahydrodipicolinate => 2,3,4,5-Tetrahydrodipicolinate. 2,3,4,5-Tetrahydrodipicolinate + NAD+ + H2O <=> (2S,4S)-4-Hydroxy-2,3,4,5-tetrahydrodipicolinate + NADH + H+ (R04198, EC 1.17.1.8). Catalysed by 4-hydroxy-tetrahydrodipicolinate reductase: C3497_04220. Alternatively: 2,3,4,5-Tetrahydrodipicolinate + NADP+ + H2O <=> (2S,4S)-4-Hydroxy-2,3,4,5-tetrahydrodipicolinate + NADPH + H+ (R04199, EC 1.17.1.8). Catalysed by 4-hydroxy-tetrahydrodipicolinate reductase: C3497_04220.
5. 2,3,4,5-Tetrahydrodipicolinate => N-Succinyl-2-L-amino-6-oxoheptanedioate. Succinyl-CoA + 2,3,4,5-Tetrahydrodipicolinate + H2O <=> CoA + N-Succinyl-2-L-amino-6-oxoheptanedioate (R04365, EC 2.3.1.117). Catalysed by 2,3,4,5-tetrahydropyridine-2,6-dicarboxylate N-succinyltransferase: dapD (C3497_06815).
6. N-Succinyl-2-L-amino-6-oxoheptanedioate => N-Succinyl-LL-2,6-diaminoheptanedioate. N-Succinyl-LL-2,6-diaminoheptanedioate + 2-Oxoglutarate <=> N-Succinyl-2-L-amino-6-oxoheptanedioate + L-Glutamate (R04475, EC 2.6.1.17). Catalysed by acetylornithine/N-succinyldiaminopimelate aminotransferase: C3497_06005; N-succinyldiaminopimelate aminotransferase: C3497_06810.
7. N-Succinyl-LL-2,6-diaminoheptanedioate => LL-2,6-Diaminoheptanedioate. N-Succinyl-LL-2,6-diaminoheptanedioate + H2O <=> Succinate + LL-2,6-Diaminoheptanedioate (R02734, EC 3.5.1.18). Catalysed by succinyl-diaminopimelate desuccinylase: C3497_06825.
8. LL-2,6-Diaminoheptanedioate <=> meso-2,6-Diaminoheptanedioate (R02735, EC 5.1.1.7). Catalysed by diaminopimelate epimerase: C3497_01325.
9. meso-2,6-Diaminoheptanedioate => L-Lysine. meso-2,6-Diaminoheptanedioate <=> L-Lysine + CO2 (R00451, EC 4.1.1.20). Catalysed by diaminopimelate decarboxylase: lysA (C3497_00320), C3497_10375.

[Reaction sequence 3 (genes listed for only part of it)]
1. L-Aspartate => 4-Phospho-L-aspartate. Reaction R00480 (C3497_08605), as in step 1 of reaction sequence 2.
2. 4-Phospho-L-aspartate => L-Aspartate 4-semialdehyde. Reaction R02291 (asd), as in step 2 of reaction sequence 2.
3. L-Aspartate 4-semialdehyde => L-Homoserine. L-Homoserine + NAD+ <=> L-Aspartate 4-semialdehyde + NADH + H+ (R01773, EC 1.1.1.3). Catalysed by homoserine dehydrogenase: C3497_04945. Alternatively: L-Homoserine + NADP+ <=> L-Aspartate 4-semialdehyde + NADPH + H+ (R01775, EC 1.1.1.3). Catalysed by homoserine dehydrogenase: C3497_04945.
4. L-Homoserine => O-Succinyl-L-homoserine. Succinyl-CoA + L-Homoserine <=> CoA + O-Succinyl-L-homoserine (R01777, EC 2.3.1.46). Catalysed by homoserine O-acetyltransferase/O-succinyltransferase: C3497_14305.
5. O-Succinyl-L-homoserine => L-Cystathionine. O-Succinyl-L-homoserine + L-Cysteine <=> L-Cystathionine + Succinate (R03260, EC 2.5.1.48). Catalysed by cystathionine gamma-synthase: C3497_05610.
6. From the product of step 3: L-Homoserine => O-Phospho-L-homoserine. ATP + L-Homoserine <=> ADP + O-Phospho-L-homoserine (R01771, EC 2.7.1.39). Catalysed by phosphoserine / homoserine phosphotransferase: C3497_14190; homoserine kinase type II: C3497_01415.
7. O-Phospho-L-homoserine => L-Cystathionine. Reaction R13363. No gene is listed for this step.
8. L-Cystathionine => L-Homocysteine. L-Cystathionine + H2O <=> L-Homocysteine + Ammonia + Pyruvate (R01286, EC 4.4.1.13). Catalysed by cysteine-S-conjugate beta-lyase: C3497_02050.
9. L-Homocysteine => L-Methionine. 5-Methyltetrahydrofolate + L-Homocysteine <=> Tetrahydrofolate + L-Methionine (R00946, EC 2.1.1.13). Catalysed by 5-methyltetrahydrofolate--homocysteine methyltransferase: C3497_14135.

[Reaction sequence 4]
1. Phosphoenolpyruvate + D-Erythrose 4-phosphate => 2-Dehydro-3-deoxy-D-arabino-heptonate 7-phosphate. Phosphoenolpyruvate + D-Erythrose 4-phosphate + H2O <=> 2-Dehydro-3-deoxy-D-arabino-heptonate 7-phosphate + Orthophosphate (R01826, EC 2.5.1.54). Catalysed by 3-deoxy-7-phosphoheptulonate synthase: C3497_03690, C3497_06405.
2. 2-Dehydro-3-deoxy-D-arabino-heptonate 7-phosphate => 3-Dehydroquinate. 2-Dehydro-3-deoxy-D-arabino-heptonate 7-phosphate <=> 3-Dehydroquinate + Orthophosphate (R03083, EC 4.2.3.4). Catalysed by shikimate kinase / 3-dehydroquinate synthase: C3497_00370.
3. 3-Dehydroquinate => 3-Dehydroshikimate. 3-Dehydroquinate <=> 3-Dehydroshikimate + H2O (R03084, EC 4.2.1.10). Catalysed by 3-dehydroquinate dehydratase II: aroQ (C3497_12255).
4. 3-Dehydroshikimate => Shikimate. Shikimate + NADP+ <=> 3-Dehydroshikimate + NADPH + H+ (R02413, EC 1.1.1.25). Catalysed by shikimate dehydrogenase: C3497_12480.
5. Shikimate => Shikimate 3-phosphate. ATP + Shikimate <=> ADP + Shikimate 3-phosphate (R02412, EC 2.7.1.71). Catalysed by shikimate kinase: C3497_00365; shikimate kinase / 3-dehydroquinate synthase: C3497_00370.
6. Shikimate 3-phosphate => 5-O-(1-Carboxyvinyl)-3-phosphoshikimate. Phosphoenolpyruvate + Shikimate 3-phosphate <=> Orthophosphate + 5-O-(1-Carboxyvinyl)-3-phosphoshikimate (R03460, EC 2.5.1.19). Catalysed by 3-phosphoshikimate 1-carboxyvinyltransferase: C3497_09560.
7. 5-O-(1-Carboxyvinyl)-3-phosphoshikimate => Chorismate. 5-O-(1-Carboxyvinyl)-3-phosphoshikimate <=> Chorismate + Orthophosphate (R01714, EC 4.2.3.5). Catalysed by chorismate synthase: C3497_04035.

[Reaction sequence 5 (genes listed for only part of it)]
1. 5-Phospho-alpha-D-ribose 1-diphosphate => 1-(5-Phospho-D-ribosyl)-ATP. 1-(5-Phospho-D-ribosyl)-ATP + Diphosphate <=> ATP + 5-Phospho-alpha-D-ribose 1-diphosphate (R01071, EC 2.4.2.17). Catalysed by ATP phosphoribosyltransferase: C3497_11420; ATP phosphoribosyltransferase regulatory subunit: C3497_02835.
2. 1-(5-Phospho-D-ribosyl)-ATP => Phosphoribosyl-AMP. 1-(5-Phospho-D-ribosyl)-ATP + H2O <=> Phosphoribosyl-AMP + Diphosphate (R04035, EC 3.6.1.31). Catalysed by phosphoribosyl-ATP pyrophosphohydrolase: C3497_11380.
3. Phosphoribosyl-AMP => 5-(5-Phospho-D-ribosylaminoformimino)-1-(5-phosphoribosyl)-imidazole-4-carboxamide. Phosphoribosyl-AMP + H2O <=> 5-(5-Phospho-D-ribosylaminoformimino)-1-(5-phosphoribosyl)-imidazole-4-carboxamide (R04037, EC 3.5.4.19). Catalysed by phosphoribosyl-AMP cyclohydrolase: C3497_11385.
4. 5-(5-Phospho-D-ribosylaminoformimino)-1-(5-phosphoribosyl)-imidazole-4-carboxamide <=> N-(5'-Phospho-D-1'-ribulosylformimino)-5-amino-1-(5''-phospho-D-ribosyl)-4-imidazolecarboxamide (R04640, EC 5.3.1.16). Catalysed by phosphoribosylformimino-5-aminoimidazole carboxamide ribotide isomerase: C3497_11395.
5. N-(5'-Phospho-D-1'-ribulosylformimino)-5-amino-1-(5''-phospho-D-ribosyl)-4-imidazolecarboxamide => D-erythro-1-(Imidazol-4-yl)glycerol 3-phosphate. N-(5'-Phospho-D-1'-ribulosylformimino)-5-amino-1-(5''-phospho-D-ribosyl)-4-imidazolecarboxamide + L-Glutamine <=> D-erythro-1-(Imidazol-4-yl)glycerol 3-phosphate + 1-(5'-Phosphoribosyl)-5-amino-4-imidazolecarboxamide + L-Glutamate (R04558, EC 4.3.2.10). Catalysed by imidazole glycerol-phosphate synthase subunit HisF: C3497_11390; imidazole glycerol-phosphate synthase subunit HisH: C3497_11400.
6. D-erythro-1-(Imidazol-4-yl)glycerol 3-phosphate => 3-(Imidazol-4-yl)-2-oxopropyl phosphate. D-erythro-1-(Imidazol-4-yl)glycerol 3-phosphate <=> 3-(Imidazol-4-yl)-2-oxopropyl phosphate + H2O (R03457, EC 4.2.1.19). Catalysed by imidazoleglycerol-phosphate dehydratase: C3497_11405.
7. 3-(Imidazol-4-yl)-2-oxopropyl phosphate => L-Histidinol phosphate. L-Histidinol phosphate + 2-Oxoglutarate <=> 3-(Imidazol-4-yl)-2-oxopropyl phosphate + L-Glutamate (R03243, EC 2.6.1.9). Catalysed by histidinol-phosphate aminotransferase: C3497_09570, C3497_11410.
8. L-Histidinol phosphate => L-Histidinol. Reaction R03013. No gene is listed for this step.
9. L-Histidinol => L-Histidinal. L-Histidinol + NAD+ <=> L-Histidinal + NADH + H+ (R03012, EC 1.1.1.23). Catalysed by histidinol dehydrogenase: hisD (C3497_11415).
10. L-Histidinal => L-Histidine. L-Histidinal + H2O + NAD+ <=> L-Histidine + NADH + H+ (R01163, EC 1.1.1.23). Catalysed by histidinol dehydrogenase: hisD.

[Reaction sequence 6]
1. Chorismate => Anthranilate. Chorismate + Ammonia <=> Anthranilate + Pyruvate + H2O (R00985, EC 4.1.3.27). Catalysed by anthranilate synthase component I: C3497_11295; anthranilate synthase component II: C3497_10625. Alternatively: Chorismate + L-Glutamine <=> Anthranilate + Pyruvate + L-Glutamate (R00986, EC 4.1.3.27). Catalysed by anthranilate synthase component I: C3497_11295; anthranilate synthase component II: C3497_10625.
2. Anthranilate => N-(5-Phospho-D-ribosyl)anthranilate. N-(5-Phospho-D-ribosyl)anthranilate + Diphosphate <=> Anthranilate + 5-Phospho-alpha-D-ribose 1-diphosphate (R01073, EC 2.4.2.18). Catalysed by anthranilate phosphoribosyltransferase: trpD (C3497_10620).
3. N-(5-Phospho-D-ribosyl)anthranilate <=> 1-(2-Carboxyphenylamino)-1-deoxy-D-ribulose 5-phosphate (R03509, EC 5.3.1.24). Catalysed by phosphoribosylanthranilate isomerase: C3497_04085.
4. 1-(2-Carboxyphenylamino)-1-deoxy-D-ribulose 5-phosphate => Indoleglycerol phosphate. 1-(2-Carboxyphenylamino)-1-deoxy-D-ribulose 5-phosphate <=> Indoleglycerol phosphate + CO2 + H2O (R03508, EC 4.1.1.48). Catalysed by indole-3-glycerol phosphate synthase: C3497_10615.
5. Indoleglycerol phosphate => L-Tryptophan. L-Serine + Indoleglycerol phosphate <=> L-Tryptophan + D-Glyceraldehyde 3-phosphate + H2O (R02722, EC 4.2.1.20). Catalysed by tryptophan synthase alpha chain: C3497_04095; tryptophan synthase beta chain: trpB (C3497_04090); tryptophan synthase beta chain: C3497_02300.

[Reaction sequence 7]
1. Glycerone phosphate <=> D-Glyceraldehyde 3-phosphate. D-Glyceraldehyde 3-phosphate <=> Glycerone phosphate (R01015, EC 5.3.1.1). Catalysed by triosephosphate isomerase (TIM): C3497_04375.
2. D-Glyceraldehyde 3-phosphate <=> 3-Phospho-D-glyceroyl phosphate. D-Glyceraldehyde 3-phosphate + Orthophosphate + NAD+ <=> 3-Phospho-D-glyceroyl phosphate + NADH + H+ (R01061, EC 1.2.1.12). Catalysed by glyceraldehyde 3-phosphate dehydrogenase (phosphorylating): gap (C3497_03460).
3. 3-Phospho-D-glyceroyl phosphate <=> 3-Phospho-D-glycerate. ATP + 3-Phospho-D-glycerate <=> ADP + 3-Phospho-D-glyceroyl phosphate (R01512, EC 2.7.2.3). Catalysed by phosphoglycerate kinase: pgk (C3497_03450).
4. 3-Phospho-D-glycerate <=> 2-Phospho-D-glycerate. 2-Phospho-D-glycerate <=> 3-Phospho-D-glycerate (R01518, EC 5.4.2.11, 5.4.2.12). Catalysed by 2,3-bisphosphoglycerate-independent phosphoglycerate mutase: C3497_14595; 2,3-bisphosphoglycerate-dependent phosphoglycerate mutase: C3497_03645.
5. 2-Phospho-D-glycerate <=> Phosphoenolpyruvate. 2-Phospho-D-glycerate <=> Phosphoenolpyruvate + H2O (R00658, EC 4.2.1.11). Catalysed by enolase 1/2/3: C3497_07495.
6. Phosphoenolpyruvate => Pyruvate. ATP + Pyruvate <=> ADP + Phosphoenolpyruvate (R00200, EC 2.7.1.40). Catalysed by pyruvate kinase: pyk (C3497_03435).

[Reaction sequence 8]
1. L-Glutamate => N-Acetyl-L-glutamate. Acetyl-CoA + L-Glutamate <=> CoA + N-Acetyl-L-glutamate (R00259, EC 2.3.1.1). Catalysed by glutamate N-acetyltransferase / amino-acid N-acetyltransferase: argJ (C3497_12080); amino-acid N-acetyltransferase: C3497_03495.
2. N-Acetyl-L-glutamate => N-Acetyl-L-glutamate 5-phosphate. ATP + N-Acetyl-L-glutamate <=> ADP + N-Acetyl-L-glutamate 5-phosphate (R02649, EC 2.7.2.8). Catalysed by acetylglutamate kinase: argB (C3497_10330).
3. N-Acetyl-L-glutamate 5-phosphate => N-Acetyl-L-glutamate 5-semialdehyde. N-Acetyl-L-glutamate 5-semialdehyde + Orthophosphate + NADP+ <=> N-Acetyl-L-glutamate 5-phosphate + NADPH + H+ (R03443, EC 1.2.1.38). Catalysed by N-acetyl-gamma-glutamyl-phosphate reductase: C3497_03775.
4. N-Acetyl-L-glutamate 5-semialdehyde => N-Acetylornithine. N-Acetylornithine + 2-Oxoglutarate <=> N-Acetyl-L-glutamate 5-semialdehyde + L-Glutamate (R02283, EC 2.6.1.11). Catalysed by acetylornithine/N-succinyldiaminopimelate aminotransferase: C3497_06005.
5. N-Acetylornithine => L-Ornithine. N-Acetylornithine + L-Glutamate <=> L-Ornithine + N-Acetyl-L-glutamate (R02282, EC 2.3.1.35). Catalysed by glutamate N-acetyltransferase / amino-acid N-acetyltransferase: argJ.

[Reaction sequence 9]
1. D-Fructose 6-phosphate + D-Glyceraldehyde 3-phosphate <=> D-Erythrose 4-phosphate + D-Xylulose 5-phosphate (R01067, EC 2.2.1.1). Catalysed by transketolase: tkt (C3497_03465).
2. D-Erythrose 4-phosphate + D-Fructose 6-phosphate <=> Sedoheptulose 7-phosphate + D-Glyceraldehyde 3-phosphate. Sedoheptulose 7-phosphate + D-Glyceraldehyde 3-phosphate <=> D-Erythrose 4-phosphate + D-Fructose 6-phosphate (R08575, EC 2.2.1.2). Catalysed by transaldolase: tal (C3497_05990).
3. Sedoheptulose 7-phosphate + D-Glyceraldehyde 3-phosphate <=> D-Ribose 5-phosphate + D-Xylulose 5-phosphate (R01641, EC 2.2.1.1). Catalysed by transketolase: tkt.
4. D-Xylulose 5-phosphate <=> D-Ribulose 5-phosphate. D-Ribulose 5-phosphate <=> D-Xylulose 5-phosphate (R01529, EC 5.1.3.1). Catalysed by ribulose-phosphate 3-epimerase: C3497_11305.
5. D-Ribulose 5-phosphate <=> D-Ribose 5-phosphate. D-Ribose 5-phosphate <=> D-Ribulose 5-phosphate (R01056, EC 5.3.1.6). Catalysed by ribose 5-phosphate isomerase A: C3497_03515.

[Reaction sequence 10]
1. Chorismate <=> Prephenate (R01715, EC 5.4.99.5). Catalysed by chorismate mutase / prephenate dehydratase: C3497_09575.
2. Prephenate => Phenylpyruvate. Prephenate <=> Phenylpyruvate + H2O + CO2 (R01373, EC 4.2.1.51). Catalysed by chorismate mutase / prephenate dehydratase: C3497_09575.
3. Phenylpyruvate => L-Phenylalanine. L-Phenylalanine + 2-Oxoglutarate <=> Phenylpyruvate + L-Glutamate (R00694, EC 2.6.1.57, 2.6.1.9). Catalysed by histidinol-phosphate aminotransferase: C3497_09570, C3497_11410; aromatic-amino-acid transaminase: C3497_05400.

[Reaction sequence 11]
1. Chorismate => Prephenate. Reaction R01715 (C3497_09575), as in step 1 of reaction sequence 10.
2. Prephenate => 3-(4-Hydroxyphenyl)pyruvate. Prephenate + NAD+ <=> 3-(4-Hydroxyphenyl)pyruvate + CO2 + NADH + H+ (R01728, EC 1.3.1.12). Catalysed by prephenate dehydrogenase: C3497_09565.
3. 3-(4-Hydroxyphenyl)pyruvate => L-Tyrosine. L-Tyrosine + 2-Oxoglutarate <=> 3-(4-Hydroxyphenyl)pyruvate + L-Glutamate (R00734, EC 2.6.1.57, 2.6.1.9). Catalysed by histidinol-phosphate aminotransferase: C3497_09570, C3497_11410; aromatic-amino-acid transaminase: C3497_05400.

[Reaction sequence 12]
1. Oxaloacetate + Acetyl-CoA => Citrate. Citrate + CoA <=> Acetyl-CoA + H2O + Oxaloacetate (R00351, EC 2.3.3.1). Catalysed by citrate synthase: gltA (C3497_07065).
2. Citrate => Isocitrate. Citrate <=> cis-Aconitate + H2O (R01325, EC 4.2.1.3). Catalysed by aconitate hydratase: acnA (C3497_06910); aconitate hydratase 2 / 2-methylisocitrate dehydratase: C3497_06905. Then: Isocitrate <=> cis-Aconitate + H2O (R01900, EC 4.2.1.3). Catalysed by aconitate hydratase: acnA; aconitate hydratase 2 / 2-methylisocitrate dehydratase: C3497_06905. Alternatively: Citrate <=> Isocitrate (R01324, EC 4.2.1.3). Catalysed by aconitate hydratase: acnA; aconitate hydratase 2 / 2-methylisocitrate dehydratase: C3497_06905.
3. Isocitrate => 2-Oxoglutarate. Isocitrate + NADP+ <=> Oxalosuccinate + NADPH + H+ (R01899, EC 1.1.1.42). Catalysed by isocitrate dehydrogenase: C3497_03365. Then: Oxalosuccinate <=> 2-Oxoglutarate + CO2 (R00268, EC 1.1.1.42). Catalysed by isocitrate dehydrogenase: C3497_03365. Alternatively: Isocitrate + NADP+ <=> 2-Oxoglutarate + CO2 + NADPH + H+ (R00267, EC 1.1.1.42). Catalysed by isocitrate dehydrogenase: C3497_03365.

[Reaction sequence 13]
1. L-Glutamate => L-Glutamyl 5-phosphate. ATP + L-Glutamate <=> ADP + L-Glutamyl 5-phosphate (R00239, EC 2.7.2.11). Catalysed by glutamate 5-kinase: C3497_04760.
2. L-Glutamyl 5-phosphate => L-Glutamate 5-semialdehyde. L-Glutamate 5-semialdehyde + Orthophosphate + NADP+ <=> L-Glutamyl 5-phosphate + NADPH + H+ (R03313, EC 1.2.1.41). Catalysed by glutamate-5-semialdehyde dehydrogenase: C3497_10200.
3. L-Glutamate 5-semialdehyde => (S)-1-Pyrroline-5-carboxylate. L-Glutamate 5-semialdehyde <=> (S)-1-Pyrroline-5-carboxylate + H2O (R03314). Non-enzymatic.
4. (S)-1-Pyrroline-5-carboxylate => L-Proline. L-Proline + NADP+ <=> (S)-1-Pyrroline-5-carboxylate + NADPH + H+ (R01251, EC 1.5.1.2). Catalysed by pyrroline-5-carboxylate reductase: C3497_02155.

[Reaction sequence 14]
1. Carbamoyl phosphate + L-Ornithine => L-Citrulline. Carbamoyl phosphate + L-Ornithine <=> Orthophosphate + L-Citrulline (R01398, EC 2.1.3.3). Catalysed by ornithine carbamoyltransferase: argF (C3497_06010).
2. L-Citrulline + L-Aspartate => N-(L-Arginino)succinate. ATP + L-Citrulline + L-Aspartate <=> AMP + Diphosphate + N-(L-Arginino)succinate (R01954, EC 6.3.4.5). Catalysed by argininosuccinate synthase: C3497_06015.
3. N-(L-Arginino)succinate => L-Arginine + Fumarate. N-(L-Arginino)succinate <=> Fumarate + L-Arginine (R01086, EC 4.3.2.1). Catalysed by argininosuccinate lyase: argH (C3497_11995).

[Reaction sequence 15]
1. L-Serine => O-Acetyl-L-serine. L-Serine + Acetyl-CoA <=> O-Acetyl-L-serine + CoA (R00586, EC 2.3.1.30). Catalysed by serine O-acetyltransferase: cysE (C3497_06145), cysE (C3497_06890).
2. O-Acetyl-L-serine + Hydrogen sulfide => L-Cysteine. O-Acetyl-L-serine + Hydrogen sulfide <=> L-Cysteine + Acetate (R00897, EC 2.5.1.47). Catalysed by cysteine synthase: cysK (C3497_01195).

[Reaction sequence 16 (genes listed for only part of it)]
1. Pyruvate => (R)-2-Methylmalate. Reaction R07399. No gene is listed for this step.
2. (R)-2-Methylmalate => 2-Methylmaleate. (R)-2-Methylmalate <=> 2-Methylmaleate + H2O (R03896, EC 4.2.1.35). Catalysed by 3-isopropylmalate/(R)-2-methylmalate dehydratase large subunit: leuC (C3497_04050); 3-isopropylmalate/(R)-2-methylmalate dehydratase small subunit: leuD (C3497_04055).
3. 2-Methylmaleate => D-erythro-3-Methylmalate. 2-Methylmaleate + H2O <=> D-erythro-3-Methylmalate (R03898, EC 4.2.1.35). Catalysed by 3-isopropylmalate/(R)-2-methylmalate dehydratase large subunit: leuC; 3-isopropylmalate/(R)-2-methylmalate dehydratase small subunit: leuD.
4. D-erythro-3-Methylmalate => 2-Oxobutanoate. 2-Oxobutanoate + CO2 + NADH + H+ <=> D-erythro-3-Methylmalate + NAD+ (R00994, EC 1.1.1.85). Catalysed by 3-isopropylmalate dehydrogenase: leuB (C3497_04060).

[Reaction sequence 17 (genes listed for only part of it)]
1. 3-Phospho-D-glycerate <=> 3-Phosphonooxypyruvate. Reaction R01513. No gene is listed for this step.
2. 3-Phosphonooxypyruvate <=> O-Phospho-L-serine. O-Phospho-L-serine + 2-Oxoglutarate <=> 3-Phosphonooxypyruvate + L-Glutamate (R04173, EC 2.6.1.52). Catalysed by phosphoserine aminotransferase: C3497_09580.
3. O-Phospho-L-serine => L-Serine. O-Phospho-L-serine + H2O <=> L-Serine + Orthophosphate (R00582, EC 3.1.3.3). Catalysed by phosphoserine phosphatase: serB (C3497_06400); phosphoserine / homoserine phosphotransferase: C3497_14190.

[Reaction sequence 18 (genes listed for only part of it)]
1. D-Ribulose 5-phosphate + Formaldehyde <=> D-arabino-Hex-3-ulose 6-phosphate. Reaction R05338. No gene is listed for this step.
2. D-arabino-Hex-3-ulose 6-phosphate <=> D-Fructose 6-phosphate. Reaction R05339. No gene is listed for this step.
3. D-Fructose 6-phosphate <=> D-Fructose 1,6-bisphosphate. ATP + D-Fructose 6-phosphate <=> ADP + D-Fructose 1,6-bisphosphate (R00756, EC 2.7.1.11). Catalysed by ATP-dependent phosphofructokinase / diphosphate-dependent phosphofructokinase: C3497_06650.
4. D-Fructose 1,6-bisphosphate <=> D-Glyceraldehyde 3-phosphate. D-Fructose 1,6-bisphosphate <=> Glycerone phosphate + D-Glyceraldehyde 3-phosphate (R01068, EC 4.1.2.13). Catalysed by fructose-bisphosphate aldolase, class II: C3497_03430.

[Further reactions]
  L-Threonine => 2-Oxobutanoate. L-Threonine <=> 2-Oxobutanoate + Ammonia (R00996, EC 4.3.1.19). Catalysed by threonine dehydratase: C3497_04890, ilvA (C3497_13690).
  L-Methionine => S-Adenosyl-L-methionine. Orthophosphate + Diphosphate + S-Adenosyl-L-methionine <=> ATP + L-Methionine + H2O (R00177, EC 2.5.1.6). Catalysed by S-adenosylmethionine synthetase: C3497_01305.
  O-Phospho-L-homoserine => L-Threonine. O-Phospho-L-homoserine + H2O <=> L-Threonine + Orthophosphate (R01466, EC 4.2.3.1). Catalysed by threonine synthase: C3497_04955.
  Prephenate => L-Arogenate. Oxaloacetate + L-Arogenate <=> L-Aspartate + Prephenate (R01731, EC 2.6.1.57). Catalysed by aromatic-amino-acid transaminase: C3497_05400.
  L-Arogenate => L-Phenylalanine. L-Arogenate <=> L-Phenylalanine + H2O + CO2 (R00691, EC 4.2.1.51). Catalysed by chorismate mutase / prephenate dehydratase: C3497_09575.
  D-Ribose 5-phosphate => 5-Phospho-alpha-D-ribose 1-diphosphate. ATP + D-Ribose 5-phosphate <=> AMP + 5-Phospho-alpha-D-ribose 1-diphosphate (R01049, EC 2.7.6.1). Catalysed by ribose-phosphate pyrophosphokinase: C3497_02540.
  3-Methyl-2-oxobutanoic acid => alpha-Isopropylmalate. alpha-Isopropylmalate + CoA <=> Acetyl-CoA + 3-Methyl-2-oxobutanoic acid + H2O (R01213, EC 2.3.3.13). Catalysed by 2-isopropylmalate synthase: C3497_05675, leuA (C3497_13345).
  alpha-Isopropylmalate => (2R,3S)-3-Isopropylmalate. (2R,3S)-3-Isopropylmalate <=> alpha-Isopropylmalate (R10170, EC 4.2.1.33). Catalysed by 3-isopropylmalate/(R)-2-methylmalate dehydratase large subunit: leuC; 3-isopropylmalate/(R)-2-methylmalate dehydratase small subunit: leuD.
  (2R,3S)-3-Isopropylmalate => 4-Methyl-2-oxopentanoate. (2R,3S)-3-Isopropylmalate + NAD+ <=> 4-Methyl-2-oxopentanoate + CO2 + NADH + H+ (R10052, EC 1.1.1.85). Catalysed by 3-isopropylmalate dehydrogenase: leuB.
  L-Aspartate => L-Asparagine. ATP + L-Aspartate + L-Glutamine + H2O <=> AMP + Diphosphate + L-Asparagine + L-Glutamate (R00578, EC 6.3.5.4). Catalysed by asparagine synthase (glutamine-hydrolysing): C3497_10385, C3497_10440, asnB (C3497_12865).
  L-Glutamine => L-Glutamate. 2 L-Glutamate + NADP+ <=> L-Glutamine + 2-Oxoglutarate + NADPH + H+ (R00114, EC 1.4.1.13). Catalysed by glutamate synthase (NADPH) large chain: C3497_00380; glutamate synthase (NADPH) small chain: gltD (C3497_00385).
  Glycine <=> L-Serine. 5,10-Methylenetetrahydrofolate + Glycine + H2O <=> Tetrahydrofolate + L-Serine (R00945, EC 2.1.2.1). Catalysed by glycine hydroxymethyltransferase: glyA (C3497_03640).
  L-Serine => Pyruvate. L-Serine <=> Pyruvate + Ammonia (R00220, EC 4.3.1.19). Catalysed by threonine dehydratase: C3497_04890, ilvA.
  2-Oxoglutarate <=> L-Glutamate. L-Alanine + 2-Oxoglutarate <=> Pyruvate + L-Glutamate (R00258, EC 2.6.1.2). Catalysed by alanine-synthesizing transaminase: C3497_04940.
  (S)-1-Pyrroline-5-carboxylate => L-Proline. L-Proline + NAD+ <=> (S)-1-Pyrroline-5-carboxylate + NADH + H+ (R01248, EC 1.5.1.2). Catalysed by pyrroline-5-carboxylate reductase: C3497_02155.
  O-Phospho-L-serine => L-Cysteine. O-Phospho-L-serine + Hydrogen sulfide <=> L-Cysteine + Orthophosphate (R07274, EC 2.5.1.47). Catalysed by cysteine synthase: cysK.
  O-Acetyl-L-serine => S-Sulfo-L-cysteine. O-Acetyl-L-serine + Thiosulfate <=> S-Sulfo-L-cysteine + Acetate (R03132, EC 2.5.1.144). Catalysed by S-sulfo-L-cysteine synthase (O-acetyl-L-serine-dependent): C3497_09535.
  L-Histidinol => L-Histidine. L-Histidinol + 2 NAD+ + H2O <=> L-Histidine + 2 NADH + 2 H+ (R01158, EC 1.1.1.23). Catalysed by histidinol dehydrogenase: hisD.
  L-Leucine <=> 4-Methyl-2-oxopentanoate. L-Leucine + 2-Oxoglutarate <=> 4-Methyl-2-oxopentanoate + L-Glutamate (R01090, EC 2.6.1.42). Catalysed by branched-chain amino acid aminotransferase: C3497_03190.

This pathway is Biosynthesis of amino acids - Zoogloeaceae bacteirum Par-f-2.
KEGG pathway zpa01230
Class: Pathway map

[Modules complete in this genome]
  Valine/isoleucine biosynthesis, pyruvate => valine / 2-oxobutanoate => isoleucine (M00019)
  Cysteine biosynthesis, serine => cysteine (M00021)
  Shikimate pathway, phosphoenolpyruvate + erythrose-4P => chorismate (M00022)
  Tryptophan biosynthesis, chorismate => tryptophan (M00023)
  Phenylalanine biosynthesis, chorismate => phenylpyruvate => phenylalanine (M00024)
  Tyrosine biosynthesis, chorismate => HPP => tyrosine (M00025)
  Histidine biosynthesis, PRPP => histidine (M00026)
  Ornithine biosynthesis, glutamate => ornithine (M00028)
  Citrate cycle, first carbon oxidation, oxaloacetate => 2-oxoglutarate (M00010)
  Glycolysis, core module involving three-carbon compounds (M00002)
  PRPP biosynthesis, ribose-5P => PRPP (M00005)
  Pentose phosphate pathway, non-oxidative phase, fructose-6P => ribose-5P (M00007)
  Proline biosynthesis, glutamate => proline (M00015)
  Lysine biosynthesis, succinyl-DAP pathway, aspartate => lysine (M00016)
  Methionine biosynthesis, aspartate => homoserine => methionine (M00017)
  Threonine biosynthesis, aspartate => homoserine => threonine (M00018)
  Isoleucine biosynthesis, threonine => 2-oxobutanoate => isoleucine (M00570)
  Leucine biosynthesis, 2-oxoisovalerate => 2-oxoisocaproate (M00432)
  Arginine biosynthesis, ornithine => arginine (M00844)
